Glycosphingolipid biosynthesis - ganglio series in an organism or community that the file does not name
Subsystem of BOM_ss5_draft (dr-richard-barker/Myco_tissue_RNAseq), a genome-scale metabolic model of an organism or community that the file does not name. It holds 5 reactions and 7 genes.
The model file names no subsystems; reactions are grouped by the subsystem or pathway that their identifiers have in BiGG, VMH, KEGG or MetaCyc, so a group may be only a fragment of its pathway.

- H2O + GM1 => Galactose + GM2 in the cytosol. D-Galactosyl-N-acetyl-D-galactosaminyl-(N-acetylneuraminyl)-D- galactosyl-D-glucosylceramide galactohydrolase (EC 3.2.1.23), encoded by KAN1678687.1 or KAN1681087.1 or KAN1681125.1 or KAN1681598.1 or KAN1681605.1.
- GM2 + H2O => GM3 + N-Acetyl-D-chondrosamine in the cytosol. N-Acetyl-D-galactosaminyl-(N-acetylneuraminyl)-D-galactosyl-D- glucosylceramide N-acetylhexosaminohydrolase (EC 3.2.1.52), encoded by KAN1680920.1 or KAN1688325.1.
- H2O + GM2 => N-Acetyl-beta-D-galactosamine + GM3 in the cytosol. N-Acetyl-D-galactosaminyl-(N-acetylneuraminyl)-D-galactosyl-D- glucosylceramide N-acetylhexosaminohydrolase (EC 3.2.1.52), encoded by KAN1680920.1 or KAN1688325.1.
- H2O + GM1 => beta D-Galactose + GM2 in the cytosol. D-Galactosyl-N-acetyl-D-galactosaminyl-(N-acetylneuraminyl)-D- galactosyl-D-glucosylceramide galactohydrolase (EC 3.2.1.23), encoded by KAN1678687.1 or KAN1681087.1 or KAN1681125.1 or KAN1681598.1 or KAN1681605.1.
- H2O + GM1 => alpha-D-Galactose + GM2 in the cytosol. D-Galactosyl-N-acetyl-D-galactosaminyl-(N-acetylneuraminyl)-D- galactosyl-D-glucosylceramide galactohydrolase (EC 3.2.1.23), encoded by KAN1678687.1 or KAN1681087.1 or KAN1681125.1 or KAN1681598.1 or KAN1681605.1.